filtered-Reactions.tbl (DriesClose/Validation-PaRMMoSaHN): 2-deoxy-D-ribose degradation II
Organism: an organism or community that the file does not name
3 reactions and 2 genes.

reaction | equation | compartment | EC | gene rule | PMID
Acetyl-CoA:acetyl-CoA C-acetyltransferase | 2 Acetyl-CoA <=> CoA + Acetoacetyl-CoA | cytosol | 2.3.1.16, 2.3.1.9 | KDHFCO_04870 | -
butanoyl-CoA:acetyl-CoA C-butanoyltransferase | Acetyl-CoA + Butyryl-CoA <=> CoA + 3-Oxohexanoyl-CoA | cytosol | 2.3.1.9, 2.3.1.16 | KDHFCO_04870 | -
ATP:(R)-glycerate 2-phosphotransferase | ATP + Glycerate => H+ + ADP + 2-Phospho-D-glycerate | cytosol | 2.7.1.31 | KDHFCO_08780 | -

Genes: KDHFCO_04870, KDHFCO_08780